AGORA2 Escherichia coli str clone D i14: genome-scale metabolic model of Escherichia coli str clone D i14 (version 2.01)
AGORA2 reconstructs the metabolism of human-associated microbes: drafts from KBase/ModelSEED refined with the DEMETER pipeline (Heinken et al. 2023, PMID 36658342).

The model has 3138 reactions, 2559 metabolites and 936 genes. Metabolites by compartment: cytosol 1469, extracellular space 545, periplasm 545.

Subsystems (reactions, genes):
- Transport, periplasmatic: 1128, 0
- Exchange/demand reaction: 567, 102
- Glycerophospholipid metabolism: 190, 29
- Drug metabolism: 182, 4
- Fatty acid synthesis: 127, 11
- Nucleotide interconversion: 77, 51
- Cell wall biosynthesis: 36, 22
- Reactions with no subsystem: 36, 12
- Arginine and proline metabolism: 34, 31
- Glycolysis/gluconeogenesis: 33, 44
- Lipopolysaccharide biosynthesis: 30, 21
- Valine, leucine, and isoleucine metabolism: 28, 29
- Ubiquinone and other terpenoid-quinone biosynthesis: 28, 17
- Pentose phosphate pathway: 28, 26
- Citric acid cycle: 25, 41
- Pyruvate metabolism: 24, 41
- Folate metabolism: 24, 19
- Pyrimidine synthesis: 23, 17
- Glycine, serine, alanine, and threonine metabolism: 22, 28
- Methionine and cysteine metabolism: 20, 22
- Vitamin B12 metabolism: 20, 11
- Starch and sucrose metabolism: 20, 14
- Fructose and mannose metabolism: 19, 20
- Peptide metabolism: 18, 8
- NAD metabolism: 18, 20
- Biotin metabolism: 17, 9
- Pentose and glucuronate interconversions: 16, 19
- Terpenoid backbone biosynthesis: 16, 9
- Lysine metabolism: 15, 12
- Purine catabolism: 15, 20
- Phenylalanine metabolism: 15, 21
- Vitamin B6 metabolism: 14, 14
- Thiamine metabolism: 14, 14
- Vitamin B2 metabolism: 14, 16
- Glyoxylate and dicarboxylate metabolism: 14, 24
- Aminosugar metabolism: 13, 15
- Purine synthesis: 13, 12
- CoA synthesis: 12, 10
- Histidine metabolism: 12, 9
- Pyrimidine catabolism: 12, 10
- Propanoate metabolism: 11, 13
- Tryptophan metabolism: 11, 13
- Galactose metabolism: 11, 15
- Glutamate metabolism: 10, 14
- Fatty acid oxidation: 10, 9
- Alanine and aspartate metabolism: 10, 14
- Heme synthesis: 9, 8
- Butanoate metabolism: 8, 10
- Glutathione metabolism: 8, 13
- Sulfur metabolism: 8, 10
- Urea cycle: 7, 10
- Ascorbate and aldarate metabolism: 6, 6
- Tyrosine metabolism: 6, 10
- Unassigned: 5, 4
- Nucleotide salvage pathway: 4, 4
- Others: 4, 4
- Cholesterol metabolism: 4, 3
- Bile acid metabolism: 3, 0
- Tetrahydrobiopterin metabolism: 3, 2
- Plant polysaccharide degradation: 3, 1
- Inositol phosphate metabolism: 3, 1
- Nitrogen metabolism: 3, 2
- ROS detoxification: 3, 6
- Aminobenzoate degradation: 2, 2
- Beta-alanine metabolism: 2, 2
- Biosynthesis of siderophore group nonribosomal peptides: 2, 3
- Nucleotide sugar metabolism: 2, 4
- tRNA Charging: 2, 2
- Carbon fixation pathways in prokaryotes: 1, 2
- Benzoate degradation: 1, 0
- Transport, extracellular: 1, 0
- Heparan sulfate degradation: 1, 1
- Miscellaneous: 1, 1
- Squalene and cholesterol synthesis: 1, 1
- Oxidative phosphorylation: 1, 1
- Selenoamino acid metabolism: 1, 1
- Naphthalene degradation: 1, 4